GCA_002959915.1 (dienerlab/2026_strain_course): guanosine deoxyribonucleotides de novo biosynthesis II
Organism: an organism or community that the file does not name
21 reactions and 3 genes.

1. ATP:2'-deoxy-5-hydroxymethylcytidine-5'-diphosphate phosphotransferase (rxn00107_c0), EC 2.7.4.6
   ATP + 2'-Deoxy-5-hydroxymethylcytidine-5'-diphosphate ⇌ ADP + 2'-Deoxy-5-hydroxymethylcytidine-5'-triphosphate  (cytosol)
   KEGG R00139; MetaNetX MNXR106405

2. ATP:UDP phosphotransferase (rxn00117_c0), EC 2.7.4.6
   ATP + UDP ⇌ ADP + UTP  (cytosol)
   KEGG R00156; MetaNetX MNXR101935

3. Anaerobic Uridine desoxribonucleotide-triphosphate reductase (rxn90016_c0), EC 1.1.98.6
   H+ + UTP + Formate → H2O + CO2 + dUTP  (cytosol)
   Genes: PPDE01000008_1_83

4. ATP:dUDP phosphotransferase (rxn01678_c0), EC 2.7.4.6
   ATP + dUDP ⇌ ADP + dUTP  (cytosol)
   KEGG R02331; MetaNetX MNXR101938

5. ATP:GDP phosphotransferase (rxn00237_c0), EC 2.7.4.6
   ATP + GDP ⇌ ADP + GTP  (cytosol)
   KEGG R00330; MetaNetX MNXR96119

6. ATP:nucleoside-diphosphate phosphotransferase (rxn00238_c0), EC 2.7.4.6
   ATP + NDP ⇌ ADP + NTP  (cytosol)
   KEGG R00331; MetaNetX MNXR106478

7. ATP:CDP phosphotransferase (rxn00409_c0), EC 2.7.4.6
   ATP + CDP ⇌ ADP + CTP  (cytosol)
   KEGG R00570; MetaNetX MNXR101936

8. Anaerobic Cytosine desoxribonucleotide-triphosphate reductase (rxn90014_c0), EC 1.1.98.6
   H+ + Formate + CTP → H2O + CO2 + dCTP  (cytosol)
   Genes: PPDE01000008_1_83

9. ATP:dCDP phosphotransferase (rxn01673_c0), EC 2.7.4.6
   ATP + dCDP ⇌ ADP + dCTP  (cytosol)
   KEGG R02326; MetaNetX MNXR101939

10. ATP:IDP phosphotransferase (rxn00515_c0), EC 2.7.4.6
   ATP + IDP ⇌ ADP + ITP  (cytosol)
   KEGG R00722; MetaNetX MNXR101941

11. ATP:dTDP phosphotransferase (rxn01512_c0), EC 2.7.4.6
   ATP + dTDP ⇌ ADP + TTP  (cytosol)
   KEGG R02093; MetaNetX MNXR101937

12. ATP:dIDP phosphotransferase (rxn02517_c0), EC 2.7.4.6
   ATP + dIDP ⇌ ADP + dITP  (cytosol)
   KEGG R03530; MetaNetX MNXR101934

13. Anaerobic Adenosine desoxribonucleotide-triphosphate reductase (rxn90013_c0), EC 1.1.98.6
   H+ + ATP + Formate → H2O + CO2 + dATP  (cytosol)
   Genes: PPDE01000008_1_83

14. ATP:dADP phosphotransferase (rxn00839_c0), EC 2.7.4.6
   ATP + dADP ⇌ ADP + dATP  (cytosol)
   KEGG R01137; MetaNetX MNXR101940

15. Anaerobic Guanine desoxribonucleotide-triphosphate reductase (rxn90015_c0), EC 1.1.98.6
   H+ + Formate + GTP → H2O + CO2 + dGTP  (cytosol)
   Genes: PPDE01000008_1_83

16. ATP:dGDP phosphotransferase (rxn01353_c0), EC 2.7.4.6
   ATP + dGDP ⇌ ADP + dGTP  (cytosol)
   KEGG R01857; MetaNetX MNXR96118

17. 2'-Deoxyadenosine 5'-diphosphate:oxidized-thioredoxin 2'-oxidoreductase (rxn05231_c0), EC 1.17.4.1
   ADP + trdrd → H2O + dADP + trdox  (cytosol)
   Genes: PPDE01000003_1_86 and PPDE01000003_1_87
   KEGG R02017; MetaNetX MNXR104060

18. 2'-Deoxyribonucleoside diphosphate:oxidized-thioredoxin 2'-oxidoreductase (rxn06641_c0), EC 1.17.4.1
   H2O + trdox + 2'-Deoxyribonucleoside diphosphate ⇌ trdrd + Ribonucleoside diphosphate  (cytosol)
   Genes: PPDE01000003_1_86 and PPDE01000003_1_87
   KEGG R04294; MetaNetX MNXR108790

19. 2'-Deoxyguanosine 5'-diphosphate:oxidized-thioredoxin 2'-oxidoreductase (rxn05233_c0), EC 1.17.4.1
   GDP + trdrd → H2O + dGDP + trdox  (cytosol)
   Genes: PPDE01000003_1_86 and PPDE01000003_1_87
   KEGG R02019; MetaNetX MNXR104062

20. 2'-Deoxyuridine 5'-diphosphate:oxidized-thioredoxin 2'-oxidoreductase (rxn06075_c0), EC 1.17.4.1
   UDP + trdrd → H2O + dUDP + trdox  (cytosol)
   Genes: PPDE01000003_1_86 and PPDE01000003_1_87
   KEGG R02018; MetaNetX MNXR104066

21. 2'-Deoxycytidine diphosphate:oxidized-thioredoxin 2'-oxidoreductase (rxn06076_c0), EC 1.17.4.1
   CDP + trdrd → H2O + dCDP + trdox  (cytosol)
   Genes: PPDE01000003_1_86 and PPDE01000003_1_87
   KEGG R02024; MetaNetX MNXR104064

Genes: PPDE01000003_1_86, PPDE01000003_1_87, PPDE01000008_1_83